Alanine and aspartate metabolism in Staphylococcus epidermidis 41tr
Subsystem of AGORA2 Staphylococcus epidermidis 41tr, a genome-scale metabolic model of Staphylococcus epidermidis 41tr, version 2.01. It holds 8 reactions and 7 genes.

1. L-alanine dehydrogenase, EC 1.4.1.1
   L-alanine + H2O + NAD+ → H+ + NADH + Ammonium + Pyruvate  (cytosol)
   Genes: 1294271.3.272.peg

2. Alanine Racemase, EC 5.1.1.1
   L-alanine ⇌ D-alanine  (cytosol)
   Genes: 1294271.3.630.peg

3. D-alanine--D-alanine ligase (EC 6.3.2.4)
   2 D-alanine + ATP → ADP + D-Alanyl-D-alanine + H+ + phosphate  (cytosol)

4. Argininosuccinate Lyase, EC 4.3.2.1
   N(omega)-(L-Arginino)succinate ⇌ L-arginine + Fumarate  (cytosol)
   Genes: 1294271.3.1089_26.peg or 1294271.3.1182_25.peg

5. Argininosuccinate Synthase, EC 6.3.4.5
   L-aspartate + ATP + L-citrulline → AMP + N(omega)-(L-Arginino)succinate + H+ + Diphosphate  (cytosol)
   Genes: 1294271.3.1090_23.peg

6. Asparagine Synthase (Glutamine-Hydrolysing), EC 6.3.5.4
   L-aspartate + ATP + L-glutamine + H2O → AMP + L-asparagine + L-glutamate + H+ + Diphosphate  (cytosol)

7. L-Asparagine Amidohydrolase / Cyanoamino Acid Metabolism / Nitrogen Metabolism Ec:3.5.1.1 Ec:3.5.1.38
   L-asparagine + H2O → L-aspartate + Ammonium  (cytosol)
   Genes: 1294271.3.238_15.peg

8. Aspartate Transaminase, EC 2.6.1.1
   2-Oxoglutarate + L-aspartate ⇌ L-glutamate + Oxaloacetate  (cytosol)
   Genes: 1294271.3.1579.peg

Genes: 1294271.3.272.peg, 1294271.3.630.peg, 1294271.3.1089_26.peg, 1294271.3.1182_25.peg, 1294271.3.1090_23.peg, 1294271.3.1579.peg, 1294271.3.238_15.peg